Exchange/demand reaction in Acinetobacter baumannii WC A 694
Subsystem of AGORA2 Acinetobacter baumannii WC A 694, a genome-scale metabolic model of Acinetobacter baumannii WC A 694, version 2.01. It holds 158 reactions and 108 genes.

1. Demand for ATP, Cytosolic
   ATP + H2O => ADP + H+ + phosphate  (cytosol)

2. DNA replication
   => DNA replication  (cytosol)
   Genes: ACINWCA694_RS07885 and ACINWCA694_RS09475 and unknown gene and ACINWCA694_RS22275 and ACINWCA694_RS20570 and ACINWCA694_RS12225 and (ACINWCA694_RS12530 or ACINWCA694_RS13305) and unknown gene and (ACINWCA694_RS21360 or ACINWCA694_RS09660) and unknown gene and ACINWCA694_RS20175 and unknown gene and ACINWCA694_RS07870 and (ACINWCA694_RS16635 or ACINWCA694_RS08555) and ACINWCA694_RS07880 and (ACINWCA694_RS11855 or ACINWCA694_RS0104695) and ACINWCA694_RS06680 and ACINWCA694_RS09530 and ACINWCA694_RS09465 and unknown gene and ACINWCA694_RS09535 and ACINWCA694_RS05270 and ACINWCA694_RS22820

3. Protein biosynthesis
   => Protein biosynthesis  (cytosol)
   Genes: ACINWCA694_RS04830 and ACINWCA694_RS21020 and ACINWCA694_RS06345 and ACINWCA694_RS07820 and ACINWCA694_RS05785 and ACINWCA694_RS22420 and ACINWCA694_RS11045 and ACINWCA694_RS21025 and ACINWCA694_RS10755 and ACINWCA694_RS19775 and ACINWCA694_RS10775 and ACINWCA694_RS10750 and unknown gene and ACINWCA694_RS16285 and ACINWCA694_RS21060 and ACINWCA694_RS09555 and ACINWCA694_RS22780 and ACINWCA694_RS13925 and ACINWCA694_RS20975 and ACINWCA694_RS09780 and ACINWCA694_RS10760 and ACINWCA694_RS10785 and ACINWCA694_RS05780 and ACINWCA694_RS10740 and ACINWCA694_RS10805 and ACINWCA694_RS10725 and ACINWCA694_RS19770 and ACINWCA694_RS10735 and ACINWCA694_RS10790 and ACINWCA694_RS22410 and ACINWCA694_RS10795 and ACINWCA694_RS18255 and ACINWCA694_RS10825 and ACINWCA694_RS10730 and ACINWCA694_RS10770 and ACINWCA694_RS06875 and ACINWCA694_RS13920 and ACINWCA694_RS23350 and ACINWCA694_RS10715 and ACINWCA694_RS20220 and ACINWCA694_RS22415 and (ACINWCA694_RS21460 or ACINWCA694_RS22920) and ACINWCA694_RS10845 and ACINWCA694_RS10835 and unknown gene and ACINWCA694_RS10820 and ACINWCA694_RS10840 and ACINWCA694_RS09785 and ACINWCA694_RS11470 and ACINWCA694_RS23425 and ACINWCA694_RS10800 and ACINWCA694_RS10810 and ACINWCA694_RS05775 and ACINWCA694_RS14645 and ACINWCA694_RS10765 and ACINWCA694_RS10780 and ACINWCA694_RS16880 and ACINWCA694_RS17655 and ACINWCA694_RS11040 and ACINWCA694_RS07890 and ACINWCA694_RS13915 and ACINWCA694_RS15745 and ACINWCA694_RS20495 and ACINWCA694_RS23365 and ACINWCA694_RS14280 and ACINWCA694_RS23220 and ACINWCA694_RS23370 and ACINWCA694_RS20580 and ACINWCA694_RS11260 and ACINWCA694_RS10850 and ACINWCA694_RS10830 and ACINWCA694_RS11245 and ACINWCA694_RS20225 and ACINWCA694_RS09370 and ACINWCA694_RS21000 and ACINWCA694_RS10815 and ACINWCA694_RS20995

4. RNA transcription
   => RNA transcription  (cytosol)
   Genes: ACINWCA694_RS22425 and unknown genes and ACINWCA694_RS0104730 and ACINWCA694_RS23300 and ACINWCA694_RS07895 and ACINWCA694_RS22670 and ACINWCA694_RS11250 and unknown gene and ACINWCA694_RS22430 and ACINWCA694_RS06490 and ACINWCA694_RS14725 and ACINWCA694_RS10720

Boundary reactions, cytosol, leaves the system: 4-Hydroxy-benzyl alcohol; 5-deoxyribose; 5-Methylthio-D-ribose; S-Adenosyl-4-methylthio-2-oxobutanoate; Sodium; Biotin; 5-Deoxyadenosine; [ThiS protein].

Boundary reactions, extracellular space, both ways: 2-Hydroxyphenylacetate; 4-Aminobutanoate; 4-hydroxyphenylacetate; 7-Aminoclonazepam; Malonate; L-cysteate(1-); Acetate; Acetoacetate; Acetaldehyde; N-acetyl-D-glucosamine; Adenine; Adenosylcobalamin; 2-Oxoglutarate; D-alanine; L-alanine; L-alanyl-L-aspartate; L-alanyl-L-glutamine; L-alanyl-L-glutamate; L-alanylglycine; L-alanyl-L-histidine; L-alanyl-L-leucine; L-alanyl-L-threonine; Allantoin; 7-Amino Nitrozepam; Arbutin; L-arginine; L-aspartate; (R)-3-hydroxybutyrate; Butyrate; butanesulfonate; calcium(2+); Cob(I)alamin; Cob(II)alamin; Cadmium; L-cysteinylglycine; Chloramphenicol; Choline; Citrate; Chloride; Carbon dioxide; Co2+; cytosine; Cu2+; Cyanate; Clonazepam; ethanesulfonate; Ethanol; Fe2+; Fe3+; Ferrichrome; D-Fructose; Fumarate; D-Galactarate; D-Galactonate; galactitol; D-Glucosamine; glycolaldehyde; D-glucose; D-glucarate(2-); L-glutamate; Glycine; Glycyl-L-asparagine; Glycyl-L-aspartate; glycine betaine; Gly-Cys; Glycyl-L-glutamine; Glycyl-L-glutamate; Glycylleucine; Glycyl-L-methionine; Glycylphenylalanine; Glycylproline; Glycyl-L-tyrosine; proton; Water; Hexadecanoate (n-C16:0); hexanesulfonate; Hg2+; L-histidine; Hypoxanthine; L-isoleucine; Isethionic acid; potassium; D-lactate; L-lactate; L-leucine; L-lysine; L-malate; Maltose; D-Mannose; methanol; D-Methionine; L-methionine; L-methionyl-L-alanine; L-methionine-R-sulfoxide; L-Methionine Sulfoxide; magnesium; Mn2+; D-Mannitol; 3-(n-Morpholino)Propanesulfonic Acid; Menaquinone 8; methanesulfonate; Sodium; Nicotinate; Nitrosochloramphenicol; Ammonium; Nitrite; Nitrate; Nitrazepam, Benzalin, Neozepam; O2; octadecanoate (n-C18:0); Ornithine; oxalate(2-); phenylacetate; Lead; L-phenylalanine; Protoheme; keto-phenylpyruvate; hydrogenphosphate; Pimelate; (R)-Pantothenate; Diphosphate; L-proline; Riboflavin; Salicin; D-glucitol; D-serine; L-serine; sulfate; Spermidine; Succinate; Sucrose; sulfoacetate; Taurine; Thiamin; Trehalose; L-tryptophan; thiosulfate(2-); tetradecanoate (n-C14:0); L-tyrosine; uracil; L-valine; Xanthine; Zinc.

Boundary reactions, cytosol, both ways: Produced biomass; Sulfur; Thiocarboxy-[ThiS protein].